Organism: Bos taurus
Category: Metabolic

Summary
A triglyceride (TG, triacylglycerol, TAG, or triacylglyceride) is an ester derived from glycerol and three fatty acids. Triglycerides are the main constituents of body fat in humans and other animals, as well as vegetable fat. They are also present in the blood to enable the bidirectional transference of adipose fat and blood glucose from the liver, and are a major component of human skin oils (Wikipedia). De novo biosynthesis of triglycerides is also known as the phosphatidic acid pathway, and it is mainly associated with the liver and adipose tissue. All membrane-localized enzymes are coloured dark green in the image. First, dihydroxyacetone phosphate (or glycerone phosphate) from glycolysis is used by the cytosolic enzyme glycerol-3-phosphate dehydrogenase [NAD(+)] to synthesize sn-glycerol 3-phosphate. Second, the mitochondrial outer membrane enzyme glycerol-3-phosphate acyltransferase esterifies an acyl-group to the sn-1 position of sn-glycerol 3-phosphate to form 1-acyl-sn-glycerol 3-phosphate (lysophosphatidic acid or LPA). The next three steps are localized to the endoplasmic reticulum membrane. The enzyme 1-acyl-sn-glycerol-3-phosphate acyltransferase converts LPA into phosphatidic acid (1,2-diacyl-sn-glycerol 3-phosphate) by esterifying an acyl-group to the sn-2 position of the glycerol backbone. Next, magnesium-dependent phosphatidate phosphatase catalyzes the conversion of phosphatidic acid into diacylglycerol. Last, the enzyme diacylglycerol O-acyltransferase synthesizes triacylglycerol from diacylglycerol and a fatty acyl-CoA.

Reactions
1. NADH + Dihydroxyacetone phosphate + Hydrogen Ion => NAD + Glycerol 3-phosphate; catalysed by Glycerol-3-phosphate dehydrogenase [NAD(+)], cytoplasmic (GPD1)
2. Docosadienoyl-CoA + Glycerol 3-phosphate => Coenzyme A + LPA(22:2(13Z,16Z)/0:0); catalysed by Dihydroxyacetone phosphate acyltransferase (GNPAT)
3. Transport: LPA(22:2(13Z,16Z)/0:0) [Mitochondrial Outer Membrane] => LPA(22:2(13Z,16Z)/0:0) [Endoplasmic Reticulum Membrane]
4. Clupanodonoyl-CoA + LPA(22:2(13Z,16Z)/0:0) => Coenzyme A + PA(22:2(13Z,16Z)/22:5(7Z,10Z,13Z,16Z,19Z)); catalysed by 1-acyl-sn-glycerol-3-phosphate acyltransferase alpha (AGPAT1)
5. Water + PA(22:2(13Z,16Z)/22:5(7Z,10Z,13Z,16Z,19Z)) => DG(22:2(13Z,16Z)/22:5(7Z,10Z,13Z,16Z,19Z)/0:0) + Phosphate; catalysed by Lipin 1 (LPIN1)
6. Nervonoyl-CoA + DG(22:2(13Z,16Z)/22:5(7Z,10Z,13Z,16Z,19Z)/0:0) => Coenzyme A + TG(22:2(13Z,16Z)/22:5(7Z,10Z,13Z,16Z,19Z)/24:1(15Z)); catalysed by Diacylglycerol O-acyltransferase 1 (DGAT1)

Linked pathways
Glycolysis via Dihydroxyacetone phosphate

Proteins
Glycerol-3-phosphate dehydrogenase [NAD(+)], cytoplasmic (GPD1, Q5EA88); Dihydroxyacetone phosphate acyltransferase (GNPAT, A4IF87); Lipin 1 (LPIN1, E1BPE8); Diacylglycerol O-acyltransferase 1 (DGAT1, Q8MK44); 1-acyl-sn-glycerol-3-phosphate acyltransferase alpha (AGPAT1, Q95JH2)

Metabolites
Clupanodonoyl-CoA; Coenzyme A; DG(22:2(13Z,16Z)/22:5(7Z,10Z,13Z,16Z,19Z)/0:0); Dihydroxyacetone phosphate; Docosadienoyl-CoA; Glycerol 3-phosphate; Hydrogen Ion; LPA(22:2(13Z,16Z)/0:0); NAD; NADH; Nervonoyl-CoA; PA(22:2(13Z,16Z)/22:5(7Z,10Z,13Z,16Z,19Z)); Phosphate; TG(22:2(13Z,16Z)/22:5(7Z,10Z,13Z,16Z,19Z)/24:1(15Z)); Water

References
PMID 8944226

Pathway: De Novo Triacylglycerol Biosynthesis TG(22:2(13Z,16Z)/22:5(7Z,10Z,13Z,16Z,19Z)/24:1(15Z)) (SMP0077088, PW078104)